rsol (cdanielmachado/carveme): Methionine Metabolism
Organism: an organism or community that the file does not name
15 reactions and 16 genes.
The model file names no subsystems; reactions are grouped by the subsystem or pathway that their identifiers have in BiGG, VMH, KEGG or MetaCyc, so a group may be only a fragment of its pathway.

reaction | equation | compartment | EC | gene rule | PMID
Cystathionine b-lyase | L-Cystathionine + H2O => L-Homocysteine + Ammonium + Pyruvate | cytosol | 4.4.1.8 | WP_011001507.1 or WP_011001581.1 or WP_011001778.1 | -
Adenosylhomocysteinase | S-Adenosyl-L-homocysteine + H2O <=> Adenosine + L-Homocysteine | cytosol | 3.3.1.1 | WP_011000060.1 | -
Methionine synthase | 5-Methyltetrahydrofolate + L-Homocysteine => H+ + L-Methionine + 5,6,7,8-Tetrahydrofolate | cytosol | 2.1.1.13 | WP_011000259.1 or WP_011003974.1 | -
Methionine adenosyltransferase | ATP + H2O + L-Methionine => S-Adenosyl-L-methionine + Phosphate + Diphosphate | cytosol | 2.5.1.6 | WP_011000101.1 | -
Cytosine 5 methyltransferase | S-Adenosyl-L-methionine + Cytosine <=> S-Adenosyl-L-homocysteine + H+ + 5-Methylcytosine | cytosol | 2.1.1.37 | - | -
S-adenosylhomocysteine nucleosidase | S-Adenosyl-L-homocysteine + H2O => Adenine + S-Ribosyl-L-homocysteine | cytosol | 3.2.2.9 | WP_011003255.1 | -
Methionine oxidation (spontaneous) | Hydrogen peroxide + L-Methionine => H2O + L-Methionine Sulfoxide | cytosol | - | none (spontaneous) | -
L-methionine-S-oxide reductase | L-Methionine Sulfoxide + Reduced thioredoxin => H2O + L-Methionine + Oxidized thioredoxin | cytosol | 1.8.4.14 | WP_011000733.1 or WP_011001138.1 or (WP_011000733.1 and WP_043876714.1) or (WP_011001138.1 and WP_043876714.1) or (WP_011002691.1 and WP_043876714.1) | -
Methionine oxidation 2 (spontaneous) | Hydrogen peroxide + L-Methionine => H2O + L-methionine-R-sulfoxide | cytosol | - | none (spontaneous) | -
L-methionine-R-sulfoxide reductase | L-methionine-R-sulfoxide + Reduced thioredoxin => H2O + L-Methionine + Oxidized thioredoxin | cytosol | 1.8.4.14 | WP_011000733.1 or WP_011001138.1 or (WP_011000733.1 and WP_011001685.1) or (WP_011001138.1 and WP_011001685.1) or (WP_011001685.1 and WP_011002691.1) | -
METS | 5-Methyltetrahydrofolate + L-Homocysteine => L-Methionine + 5,6,7,8-Tetrahydrofolate | cytosol | 2.1.1.13 | WP_011000259.1 or WP_011003974.1 | -
Homoserine O trans acetylase | Acetyl-CoA + L-Homoserine <=> Coenzyme A + O Acetyl L homoserine | cytosol | 2.3.1.31 | WP_011001507.1 or (WP_010999993.1 and WP_010999994.1) | -
O acetylhomoserine  thiol  lyase | Hydrogen sulfide + O Acetyl L homoserine => Acetate + H+ + L-Homocysteine | cytosol | 2.5.1.49 | WP_011001507.1 or WP_043876989.1 | -
Homoserine O-succinyltransferase | L-Homoserine + Succinyl-CoA => Coenzyme A + O-Succinyl-L-homoserine | cytosol | 2.3.1.46 | - | -
O-succinylhomoserine lyase (H2S) | Hydrogen sulfide + O-Succinyl-L-homoserine => H+ + L-Homocysteine + Succinate | cytosol | 2.5.1.48 | WP_011001507.1 | -

Genes: WP_011000060.1, WP_011003255.1, WP_011001507.1, WP_043876989.1, WP_011001581.1, WP_011001778.1, WP_010999993.1, WP_010999994.1, WP_011000101.1, WP_011000259.1, WP_011003974.1, WP_011000733.1, WP_011001138.1, WP_043876714.1, WP_011002691.1, WP_011001685.1